One subsystem of SRR9220159.asm1 (Gibbons-Lab/2021_microbiome_course_data), a genome-scale metabolic model of an organism or community that the file does not name: 3 reactions and 9 genes.
The model file names no subsystems; reactions are grouped by the subsystem or pathway that their identifiers have in BiGG, VMH, KEGG or MetaCyc, so a group may be only a fragment of its pathway.

1. Potassium transport out via proton antiport
   H+ [extracellular space] + Potassium [cytosol] -> H+ [cytosol] + Potassium [extracellular space]
   Genes: k141_201_80
   Rhea 29467, 29468; MetaNetX MNXR100939

2. Nitrite transport, extracellular
   Nitrite [cytosol] <-> Nitrite [extracellular space]
   Genes: k141_162_5 or k141_201_113 or k141_24_60 or k141_41_11
   Rhea 28983, 28984; MetaNetX MNXR101912

3. Cation Diffusion Facilitator (Cdf) Tcdb:2.A.4.2.3
   Zinc [extracellular space] -> Zinc [cytosol]
   Genes: k141_113_48 or k141_133_11 or k141_235_64 or k141_83_6

Genes: k141_201_80, k141_162_5, k141_201_113, k141_24_60, k141_41_11, k141_113_48, k141_133_11, k141_235_64, k141_83_6

Subsystem: Channel-type facilitator